Pathway: Carbon metabolism - Acinetobacter defluvii
KEGG pathway adv01200
Organism: Acinetobacter defluvii (Prokaryotes > Bacteria > other Gammaproteobacteria > Acinetobacter)
Derived from the reference map by orthology, which does not show that the pathway is active here.
Class: Pathway map

Carbon metabolism is the most basic aspect of life. This map presents an overall view of central carbon metabolism, where the number of carbons is shown for each compound denoted by a circle, excluding a cofactor (CoA, CoM, THF, or THMPT) that is replaced by an asterisk. The map contains carbon utilization pathways of glycolysis (map00010), pentose phosphate pathway (map00030), and citrate cycle (map00020), and six known carbon fixation pathways (map00710 and map00720) as well as some pathways of methane metabolism (map00680). The six carbon fixation pathways are: (1) reductive pentose phosphate cycle (Calvin cycle) in plants and cyanobacteria that perform oxygenic photosynthesis, (2) reductive citrate cycle in photosynthetic green sulfur bacteria and some chemolithoautotrophs, (3) 3-hydroxypropionate bi-cycle in photosynthetic green nonsulfur bacteria, two variants of 4-hydroxybutyrate pathways in Crenarchaeota called (4) hydroxypropionate-hydroxybutyrate cycle and (5) dicarboxylate-hydroxybutyrate cycle, and (6) reductive acetyl-CoA pathway in methanogenic bacteria.

## Citrate cycle (TCA cycle, Krebs cycle) (module M00009, complete in this genome)
1. Acetyl-CoA + Oxaloacetate <=> Citrate. Citrate + CoA <=> Acetyl-CoA + H2O + Oxaloacetate (R00351, EC 2.3.3.1, 2.3.3.5). Catalysed by citrate synthase: gltA (DJ533_06690); 2-methylcitrate synthase: prpC (DJ533_08350).
2. Citrate => Isocitrate. Citrate <=> cis-Aconitate + H2O (R01325, EC 4.2.1.3). Catalysed by aconitate hydratase 2 / 2-methylisocitrate dehydratase: DJ533_08050; aconitate hydratase A / 2-methylisocitrate dehydratase: acnA (DJ533_16295). Then: Isocitrate <=> cis-Aconitate + H2O (R01900, EC 4.2.1.3). Catalysed by aconitate hydratase 2 / 2-methylisocitrate dehydratase: DJ533_08050; aconitate hydratase A / 2-methylisocitrate dehydratase: acnA. Alternatively: Citrate <=> Isocitrate (R01324, EC 4.2.1.3). Catalysed by aconitate hydratase 2 / 2-methylisocitrate dehydratase: DJ533_08050; aconitate hydratase A / 2-methylisocitrate dehydratase: acnA.
3. Isocitrate => 2-Oxoglutarate. Isocitrate + NADP+ <=> Oxalosuccinate + NADPH + H+ (R01899, EC 1.1.1.42). Catalysed by isocitrate dehydrogenase: DJ533_05555, DJ533_12350. Then: Oxalosuccinate <=> 2-Oxoglutarate + CO2 (R00268, EC 1.1.1.42). Catalysed by isocitrate dehydrogenase: DJ533_05555, DJ533_12350. Alternatively: Isocitrate + NADP+ <=> 2-Oxoglutarate + CO2 + NADPH + H+ (R00267, EC 1.1.1.42). Catalysed by isocitrate dehydrogenase: DJ533_05555, DJ533_12350.
4. 2-Oxoglutarate + Enzyme N6-(lipoyl)lysine => [Dihydrolipoyllysine-residue succinyltransferase] S-succinyldihydrolipoyllysine. 2-Oxoglutarate + Thiamin diphosphate <=> 3-Carboxy-1-hydroxypropyl-ThPP + CO2 (R00621, EC 1.2.4.2). Catalysed by 2-oxoglutarate dehydrogenase E1 component: DJ533_06715. Then: 3-Carboxy-1-hydroxypropyl-ThPP + Enzyme N6-(lipoyl)lysine <=> [Dihydrolipoyllysine-residue succinyltransferase] S-succinyldihydrolipoyllysine + Thiamin diphosphate (R03316, EC 1.2.4.2). Catalysed by 2-oxoglutarate dehydrogenase E1 component: DJ533_06715. Alternatively: 2-Oxoglutarate + Enzyme N6-(lipoyl)lysine <=> [Dihydrolipoyllysine-residue succinyltransferase] S-succinyldihydrolipoyllysine + CO2 (R01700, EC 1.2.4.2). Catalysed by 2-oxoglutarate dehydrogenase E1 component: DJ533_06715.
5. [Dihydrolipoyllysine-residue succinyltransferase] S-succinyldihydrolipoyllysine => Succinyl-CoA + Enzyme N6-(dihydrolipoyl)lysine. Succinyl-CoA + Enzyme N6-(dihydrolipoyl)lysine <=> CoA + [Dihydrolipoyllysine-residue succinyltransferase] S-succinyldihydrolipoyllysine (R02570, EC 2.3.1.61). Catalysed by 2-oxoglutarate dehydrogenase E2 component (dihydrolipoamide succinyltransferase): odhB (DJ533_06720).
6. Enzyme N6-(dihydrolipoyl)lysine => Enzyme N6-(lipoyl)lysine. Enzyme N6-(dihydrolipoyl)lysine + NAD+ <=> Enzyme N6-(lipoyl)lysine + NADH + H+ (R07618, EC 1.8.1.4). Catalysed by dihydrolipoyl dehydrogenase: lpdA (DJ533_06725), DJ533_15925.
7. Succinyl-CoA <=> Succinate. ATP + Succinate + CoA <=> ADP + Orthophosphate + Succinyl-CoA (R00405, EC 6.2.1.5). Catalysed by succinyl-CoA synthetase alpha subunit: sucD (DJ533_06735); succinyl-CoA synthetase beta subunit: sucC (DJ533_06730). Alternatively: Succinyl-CoA + Acetate <=> Acetyl-CoA + Succinate (R10343, EC 2.8.3.18). Catalysed by succinyl-CoA:acetate CoA-transferase: DJ533_08800, DJ533_17660.
8. Succinate <=> Fumarate. Quinone + Succinate <=> Hydroquinone + Fumarate (R02164, EC 1.3.5.1). Catalysed by succinate dehydrogenase flavoprotein subunit: DJ533_06705; succinate dehydrogenase iron-sulfur subunit: DJ533_06710; succinate dehydrogenase cytochrome b subunit: sdhC (DJ533_00965), sdhC (DJ533_06695); succinate dehydrogenase membrane anchor subunit: sdhD (DJ533_06700).
9. Fumarate <=> (S)-Malate. (S)-Malate <=> Fumarate + H2O (R01082, EC 4.2.1.2). Catalysed by fumarate hydratase, class I: DJ533_16375; fumarate hydratase, class II: fumC (DJ533_09440).
10. (S)-Malate => Oxaloacetate. (S)-Malate + NAD+ <=> Oxaloacetate + NADH + H+ (R00342, EC 1.1.1.37). Catalysed by malate dehydrogenase: DJ533_05255. Alternatively: (S)-Malate + Quinone <=> Oxaloacetate + Hydroquinone (R00361, EC 1.1.5.4). Catalysed by malate dehydrogenase (quinone): mqo (DJ533_08065).

## Methylcitrate cycle (module M00982, complete in this genome)
1. Oxaloacetate + Propanoyl-CoA <=> 2-Methylcitrate. 2-Methylcitrate + CoA <=> Propanoyl-CoA + Oxaloacetate + H2O (R00931, EC 2.3.3.5). Catalysed by 2-methylcitrate synthase: prpC.
2. 2-Methylcitrate => 2-Methyl-trans-aconitate. 2-Methylcitrate <=> 2-Methyl-trans-aconitate + H2O (R11263, EC 4.2.1.117). Catalysed by 2-methylcitrate dehydratase (2-methyl-trans-aconitate forming): acnD (DJ533_15150).
3. 2-Methyl-trans-aconitate <=> (Z)-But-2-ene-1,2,3-tricarboxylate (R11264, EC 5.3.3.-). Catalysed by 2-methylaconitate isomerase: prpF (DJ533_07175).
4. (Z)-But-2-ene-1,2,3-tricarboxylate <=> (2S,3R)-3-Hydroxybutane-1,2,3-tricarboxylate. (2S,3R)-3-Hydroxybutane-1,2,3-tricarboxylate <=> (Z)-But-2-ene-1,2,3-tricarboxylate + H2O (R04425, EC 4.2.1.99). Catalysed by aconitate hydratase 2 / 2-methylisocitrate dehydratase: DJ533_08050; aconitate hydratase A / 2-methylisocitrate dehydratase: acnA.
5. (2S,3R)-3-Hydroxybutane-1,2,3-tricarboxylate <=> Succinate. (2S,3R)-3-Hydroxybutane-1,2,3-tricarboxylate <=> Pyruvate + Succinate (R00409, EC 4.1.3.30). Catalysed by isocitrate/methylisocitrate lyase: DJ533_13315; methylisocitrate lyase: prpB (DJ533_08345).
6. Succinate <=> Fumarate. Reaction R02164 (DJ533_06705, DJ533_06710, sdhC, sdhD), as in step 8 of module M00009.
7. Fumarate <=> (S)-Malate. Reaction R01082 (DJ533_16375, fumC), as in step 9 of module M00009.
8. (S)-Malate => Oxaloacetate. Reaction R00342 (DJ533_05255), as in step 10 of module M00009. Alternatively: Reaction R00361 (mqo), as in step 10 of module M00009.

## Pentose phosphate pathway, non-oxidative phase, fructose-6P => ribose-5P (module M00007, complete in this genome)
1. D-Fructose 6-phosphate + D-Glyceraldehyde 3-phosphate <=> D-Erythrose 4-phosphate + D-Xylulose 5-phosphate (R01067, EC 2.2.1.1). Catalysed by transketolase: tkt (DJ533_10400).
2. D-Erythrose 4-phosphate + D-Fructose 6-phosphate <=> Sedoheptulose 7-phosphate + D-Glyceraldehyde 3-phosphate. Sedoheptulose 7-phosphate + D-Glyceraldehyde 3-phosphate <=> D-Erythrose 4-phosphate + D-Fructose 6-phosphate (R08575, EC 2.2.1.2). Catalysed by transaldolase: tal (DJ533_08450).
3. Sedoheptulose 7-phosphate + D-Glyceraldehyde 3-phosphate <=> D-Ribose 5-phosphate + D-Xylulose 5-phosphate (R01641, EC 2.2.1.1). Catalysed by transketolase: tkt.
4. D-Xylulose 5-phosphate <=> D-Ribulose 5-phosphate. D-Ribulose 5-phosphate <=> D-Xylulose 5-phosphate (R01529, EC 5.1.3.1). Catalysed by ribulose-phosphate 3-epimerase: DJ533_15105.
5. D-Ribulose 5-phosphate <=> D-Ribose 5-phosphate. D-Ribose 5-phosphate <=> D-Ribulose 5-phosphate (R01056, EC 5.3.1.6). Catalysed by ribose 5-phosphate isomerase A: rpiA (DJ533_08885).

## Glyoxylate cycle (module M00012, complete in this genome)
1. Acetyl-CoA + Oxaloacetate <=> Citrate. Reaction R00351 (gltA, prpC), as in step 1 of module M00009.
2. Citrate => cis-Aconitate. Reaction R01325 (DJ533_08050, acnA), as in step 2 of module M00009.
3. cis-Aconitate => Isocitrate. Reaction R01900 (DJ533_08050, acnA), as in step 2 of module M00009.
4. Isocitrate => Glyoxylate. Isocitrate <=> Succinate + Glyoxylate (R00479, EC 4.1.3.1). Catalysed by isocitrate/methylisocitrate lyase: DJ533_13315.
5. Acetyl-CoA + Glyoxylate <=> (S)-Malate. (S)-Malate + CoA <=> Acetyl-CoA + H2O + Glyoxylate (R00472, EC 2.3.3.9). Catalysed by malate synthase: DJ533_11415.
6. (S)-Malate <=> Oxaloacetate. Reaction R00342 (DJ533_05255), as in step 10 of module M00009.

## Serine biosynthesis, glycerate-3P => serine (module M00020, complete in this genome)
1. 3-Phospho-D-glycerate => 3-Phosphonooxypyruvate. 3-Phospho-D-glycerate + NAD+ <=> 3-Phosphonooxypyruvate + NADH + H+ (R01513, EC 1.1.1.95). Catalysed by D-3-phosphoglycerate dehydrogenase / 2-oxoglutarate reductase: serA (DJ533_17195).
2. 3-Phosphonooxypyruvate => O-Phospho-L-serine. O-Phospho-L-serine + 2-Oxoglutarate <=> 3-Phosphonooxypyruvate + L-Glutamate (R04173, EC 2.6.1.52). Catalysed by phosphoserine aminotransferase: serC (DJ533_07100).
3. O-Phospho-L-serine => L-Serine. O-Phospho-L-serine + H2O <=> L-Serine + Orthophosphate (R00582, EC 3.1.3.3). Catalysed by phosphoserine phosphatase: serB (DJ533_18010); phosphoserine / homoserine phosphotransferase: thrH (DJ533_13190).

## Cysteine biosynthesis, serine => cysteine (module M00021, complete in this genome)
1. L-Serine => O-Acetyl-L-serine. L-Serine + Acetyl-CoA <=> O-Acetyl-L-serine + CoA (R00586, EC 2.3.1.30). Catalysed by serine O-acetyltransferase: cysE (DJ533_12300), DJ533_12795.
2. O-Acetyl-L-serine + Hydrogen sulfide => L-Cysteine. O-Acetyl-L-serine + Hydrogen sulfide <=> L-Cysteine + Acetate (R00897, EC 2.5.1.47). Catalysed by cysteine synthase: cysK (DJ533_09020).

## Phosphate acetyltransferase-acetate kinase pathway, acetyl-CoA => acetate (module M00579, complete in this genome)
1. Acetyl-CoA <=> Acetyl phosphate. Acetyl-CoA + Orthophosphate <=> CoA + Acetyl phosphate (R00230, EC 2.3.1.8). Catalysed by phosphate acetyltransferase: DJ533_16360.
2. Acetyl phosphate <=> Acetate. ATP + Acetate <=> ADP + Acetyl phosphate (R00315, EC 2.7.2.1). Catalysed by acetate kinase: DJ533_16355.

## Reductive pentose phosphate cycle (Calvin cycle) (module M00165, partly present)
1. CO2 + D-Ribulose 1,5-bisphosphate => 3-Phospho-D-glycerate. Reaction R00024. No gene is listed for this step.
2. 3-Phospho-D-glycerate <=> 3-Phospho-D-glyceroyl phosphate. ATP + 3-Phospho-D-glycerate <=> ADP + 3-Phospho-D-glyceroyl phosphate (R01512, EC 2.7.2.3). Catalysed by phosphoglycerate kinase: DJ533_11230.
3. 3-Phospho-D-glyceroyl phosphate <=> D-Glyceraldehyde 3-phosphate. D-Glyceraldehyde 3-phosphate + Orthophosphate + NAD+ <=> 3-Phospho-D-glyceroyl phosphate + NADH + H+ (R01061, EC 1.2.1.12). Catalysed by glyceraldehyde 3-phosphate dehydrogenase (phosphorylating): DJ533_07885, DJ533_07985.
4. D-Glyceraldehyde 3-phosphate <=> Glycerone phosphate (R01015, EC 5.3.1.1). Catalysed by triosephosphate isomerase (TIM): DJ533_17420.
5. D-Glyceraldehyde 3-phosphate + Glycerone phosphate <=> D-Fructose 1,6-bisphosphate. D-Fructose 1,6-bisphosphate <=> Glycerone phosphate + D-Glyceraldehyde 3-phosphate (R01068, EC 4.1.2.13). Catalysed by fructose-bisphosphate aldolase, class II: DJ533_11215.
6. D-Fructose 1,6-bisphosphate => D-Fructose 6-phosphate. D-Fructose 1,6-bisphosphate + H2O <=> D-Fructose 6-phosphate + Orthophosphate (R00762, EC 3.1.3.11). Catalysed by fructose-1,6-bisphosphatase I: DJ533_06900.
7. D-Fructose 6-phosphate + D-Glyceraldehyde 3-phosphate <=> D-Erythrose 4-phosphate + D-Xylulose 5-phosphate. Reaction R01067 (tkt), as in step 1 of module M00007.
8. D-Erythrose 4-phosphate + Glycerone phosphate => Sedoheptulose 1,7-bisphosphate. Sedoheptulose 1,7-bisphosphate <=> Glycerone phosphate + D-Erythrose 4-phosphate (R01829, EC 4.1.2.13). Catalysed by fructose-bisphosphate aldolase, class II: DJ533_11215.
9. From the product of step 7: D-Erythrose 4-phosphate + D-Fructose 6-phosphate <=> Sedoheptulose 7-phosphate + D-Glyceraldehyde 3-phosphate. Reaction R08575 (tal), as in step 2 of module M00007.
10. From the product of step 8: Sedoheptulose 1,7-bisphosphate => Sedoheptulose 7-phosphate. Reaction R01845. No gene is listed for this step.
11. Sedoheptulose 7-phosphate + D-Glyceraldehyde 3-phosphate <=> D-Ribose 5-phosphate + D-Xylulose 5-phosphate. Reaction R01641 (tkt), as in step 3 of module M00007.
12. D-Ribose 5-phosphate <=> D-Ribulose 5-phosphate. Reaction R01056 (rpiA), as in step 5 of module M00007.
13. From the product of step 11: D-Xylulose 5-phosphate <=> D-Ribulose 5-phosphate. Reaction R01529 (DJ533_15105), as in step 4 of module M00007.
14. D-Ribulose 5-phosphate => D-Ribulose 1,5-bisphosphate. Reaction R01523. No gene is listed for this step.

## Glycolysis (Embden-Meyerhof pathway), glucose => pyruvate (module M00001, partly present)
1. alpha-D-Glucose => alpha-D-Glucose 6-phosphate. Reaction R01786 or R02189 or R09085. No gene is listed for this step.
2. alpha-D-Glucose 6-phosphate <=> D-Fructose 6-phosphate (R13199, EC 5.3.1.9). Catalysed by glucose-6-phosphate isomerase: DJ533_18065.
3. D-Fructose 6-phosphate => D-Fructose 1,6-bisphosphate. Reaction R00756 or R05805. No gene is listed for this step.
4. D-Fructose 1,6-bisphosphate <=> Glycerone phosphate + D-Glyceraldehyde 3-phosphate. Reaction R01068 (DJ533_11215), as in step 5 of module M00165.
5. Glycerone phosphate <=> D-Glyceraldehyde 3-phosphate. Reaction R01015 (DJ533_17420), as in step 4 of module M00165.
6. D-Glyceraldehyde 3-phosphate <=> 3-Phospho-D-glyceroyl phosphate. Reaction R01061 (DJ533_07885, DJ533_07985), as in step 3 of module M00165.
7. 3-Phospho-D-glyceroyl phosphate <=> 3-Phospho-D-glycerate. Reaction R01512 (DJ533_11230), as in step 2 of module M00165.
8. 3-Phospho-D-glycerate <=> 2-Phospho-D-glycerate. 2-Phospho-D-glycerate <=> 3-Phospho-D-glycerate (R01518, EC 5.4.2.12). Catalysed by 2,3-bisphosphoglycerate-independent phosphoglycerate mutase: DJ533_04155.
9. 2-Phospho-D-glycerate <=> Phosphoenolpyruvate. 2-Phospho-D-glycerate <=> Phosphoenolpyruvate + H2O (R00658, EC 4.2.1.11). Catalysed by enolase 1/2/3: DJ533_10295.
10. Phosphoenolpyruvate => Pyruvate. Reaction R00200. No gene is listed for this step.

## Formaldehyde assimilation, serine pathway (module M00346, partly present)
1. Glycine => L-Serine. 5,10-Methylenetetrahydrofolate + Glycine + H2O <=> Tetrahydrofolate + L-Serine (R00945, EC 2.1.2.1). Catalysed by glycine hydroxymethyltransferase: DJ533_13355.
2. L-Serine => Hydroxypyruvate. Reaction R00588. No gene is listed for this step.
3. Hydroxypyruvate => D-Glycerate. D-Glycerate + NAD+ <=> Hydroxypyruvate + NADH + H+ (R01388, EC 1.1.1.29). Catalysed by glycerate dehydrogenase: DJ533_17090.
4. D-Glycerate => 2-Phospho-D-glycerate. Reaction R08572. No gene is listed for this step.
5. 2-Phospho-D-glycerate <=> Phosphoenolpyruvate. Reaction R00658 (DJ533_10295), as in step 9 of module M00001.
6. Phosphoenolpyruvate => Oxaloacetate. Orthophosphate + Oxaloacetate <=> H2O + Phosphoenolpyruvate + CO2 (R00345, EC 4.1.1.31). Catalysed by phosphoenolpyruvate carboxylase: DJ533_18325.
7. Oxaloacetate <=> (S)-Malate. Reaction R00342 (DJ533_05255), as in step 10 of module M00009.
8. (S)-Malate => L-Malyl-CoA. Reaction R01256. No gene is listed for this step.
9. L-Malyl-CoA <=> Glyoxylate. Reaction R00473. No gene is listed for this step.
10. Glyoxylate => Glycine. Reaction R00588. No gene is listed for this step.

## Further reactions
Acetyl-CoA => Malonyl-CoA. ATP + Acetyl-CoA + HCO3- <=> ADP + Orthophosphate + Malonyl-CoA (R00742, EC 6.4.1.2). Catalysed by acetyl-CoA carboxylase, biotin carboxylase subunit: accC (DJ533_09380); acetyl-CoA carboxylase carboxyl transferase subunit alpha: DJ533_16025; acetyl-CoA carboxylase carboxyl transferase subunit beta: DJ533_05835; acetyl-CoA carboxylase biotin carboxyl carrier protein: accB (DJ533_09375).
3-Hydroxypropionyl-CoA => Propenoyl-CoA. 3-Hydroxypropionyl-CoA <=> Propenoyl-CoA + H2O (R03045, EC 4.2.1.17). Catalysed by 3-hydroxyacyl-CoA dehydrogenase / enoyl-CoA hydratase / 3-hydroxybutyryl-CoA epimerase: DJ533_05770; 3-hydroxyacyl-CoA dehydrogenase / enoyl-CoA hydratase / 3-hydroxybutyryl-CoA epimerase / enoyl-CoA isomerase: fadB (DJ533_03940).
Crotonoyl-CoA <=> (S)-3-Hydroxybutanoyl-CoA. (S)-3-Hydroxybutanoyl-CoA <=> Crotonoyl-CoA + H2O (R03026, EC 4.2.1.17). Catalysed by 3-hydroxyacyl-CoA dehydrogenase / enoyl-CoA hydratase / 3-hydroxybutyryl-CoA epimerase: DJ533_05770; 3-hydroxyacyl-CoA dehydrogenase / enoyl-CoA hydratase / 3-hydroxybutyryl-CoA epimerase / enoyl-CoA isomerase: fadB.
(S)-3-Hydroxybutanoyl-CoA <=> Acetoacetyl-CoA. (S)-3-Hydroxybutanoyl-CoA + NAD+ <=> Acetoacetyl-CoA + NADH + H+ (R01975, EC 1.1.1.35). Catalysed by 3-hydroxyacyl-CoA dehydrogenase / enoyl-CoA hydratase / 3-hydroxybutyryl-CoA epimerase: DJ533_05770; 3-hydroxyacyl-CoA dehydrogenase / enoyl-CoA hydratase / 3-hydroxybutyryl-CoA epimerase / enoyl-CoA isomerase: fadB.
Acetoacetyl-CoA <=> Acetyl-CoA. 2 Acetyl-CoA <=> CoA + Acetoacetyl-CoA (R00238, EC 2.3.1.9). Catalysed by acetyl-CoA C-acetyltransferase: DJ533_05775, DJ533_08795, DJ533_10235, DJ533_15445.
Pyruvate => Phosphoenolpyruvate. ATP + Pyruvate + H2O <=> AMP + Phosphoenolpyruvate + Orthophosphate (R00199, EC 2.7.9.2). Catalysed by pyruvate, water dikinase: ppsA (DJ533_07635).
Hydrogen peroxide => Oxygen. 2 Hydrogen peroxide <=> Oxygen + 2 H2O (R00009, EC 1.11.1.6). Catalysed by catalase: DJ533_16875.
Glycine => Ammonia. Glycine + Tetrahydrofolate + NAD+ <=> 5,10-Methylenetetrahydrofolate + Ammonia + CO2 + NADH + H+ (R01221, EC 1.4.1.27). Catalysed by dihydrolipoyl dehydrogenase: lpdA, DJ533_15925; glycine cleavage system H protein: gcvH (DJ533_10375).
(S)-Malate <=> Pyruvate. (S)-Malate + NAD+ <=> Pyruvate + CO2 + NADH + H+ (R00214, EC 1.1.1.38). Catalysed by malate dehydrogenase (oxaloacetate-decarboxylating): DJ533_03485.
Acetate => Acetyl-CoA. ATP + Acetate + CoA <=> AMP + Diphosphate + Acetyl-CoA (R00235, EC 6.2.1.1). Catalysed by acetyl-CoA synthetase: acs (DJ533_03415), DJ533_07910, DJ533_09275.
10-Formyltetrahydrofolate => 5,10-Methenyltetrahydrofolate. 5,10-Methenyltetrahydrofolate + H2O <=> 10-Formyltetrahydrofolate + H+ (R01655, EC 3.5.4.9). Catalysed by methylenetetrahydrofolate dehydrogenase (NADP+) / methenyltetrahydrofolate cyclohydrolase: folD (DJ533_14135).
5,10-Methenyltetrahydrofolate => 5,10-Methylenetetrahydrofolate. 5,10-Methylenetetrahydrofolate + NADP+ <=> 5,10-Methenyltetrahydrofolate + NADPH (R01220, EC 1.5.1.5). Catalysed by methylenetetrahydrofolate dehydrogenase (NADP+) / methenyltetrahydrofolate cyclohydrolase: folD.
5,10-Methylenetetrahydrofolate => 5-Methyltetrahydrofolate. 5-Methyltetrahydrofolate + NAD+ <=> 5,10-Methylenetetrahydrofolate + NADH + H+ (R07168, EC 1.5.1.54). Catalysed by methylenetetrahydrofolate reductase (NADH): metF (DJ533_12915).
Propanoyl-CoA => Propenoyl-CoA. Electron-transferring flavoprotein + Propanoyl-CoA <=> Reduced electron-transferring flavoprotein + Propenoyl-CoA (R04432, EC 1.3.8.1). Catalysed by butyryl-CoA dehydrogenase: DJ533_09280.
3-Oxopropanoate => Acetyl-CoA. 3-Oxopropanoate + CoA + NAD+ <=> Acetyl-CoA + CO2 + NADH + H+ (R00705, EC 1.2.1.18, 1.2.1.27). Catalysed by malonate-semialdehyde dehydrogenase (acetylating) / methylmalonate-semialdehyde dehydrogenase: DJ533_09265.
3-Oxopropanoate => Acetyl-CoA. 3-Oxopropanoate + CoA + NADP+ <=> Acetyl-CoA + CO2 + NADPH + H+ (R00706, EC 1.2.1.18). Catalysed by malonate-semialdehyde dehydrogenase (acetylating) / methylmalonate-semialdehyde dehydrogenase: DJ533_09265.
(S)-Malate <=> Pyruvate + CO2. (S)-Malate + NADP+ <=> Pyruvate + CO2 + NADPH + H+ (R00216, EC 1.1.1.40). Catalysed by malate dehydrogenase (oxaloacetate-decarboxylating)(NADP+): DJ533_12930.
Dihydrolipoylprotein => Lipoylprotein. Dihydrolipoylprotein + NAD+ <=> Lipoylprotein + NADH + H+ (R03815, EC 1.8.1.4). Catalysed by dihydrolipoyl dehydrogenase: lpdA, DJ533_15925.
D-Ribose 5-phosphate <=> 5-Phospho-alpha-D-ribose 1-diphosphate. ATP + D-Ribose 5-phosphate <=> AMP + 5-Phospho-alpha-D-ribose 1-diphosphate (R01049, EC 2.7.6.1). Catalysed by ribose-phosphate pyrophosphokinase: DJ533_06560.
Pyruvate => Acetyl-CoA. Pyruvate + CoA + NAD+ <=> Acetyl-CoA + CO2 + NADH + H+ (R00209, EC 1.2.1.104). Catalysed by pyruvate dehydrogenase E1 component: aceE (DJ533_03050); dihydrolipoyl dehydrogenase: lpdA, DJ533_15925; pyruvate dehydrogenase E2 component (dihydrolipoyllysine-residue acetyltransferase): DJ533_03055.
Butanoyl-CoA => Crotonoyl-CoA. Butanoyl-CoA + FAD <=> FADH2 + Crotonoyl-CoA (R01175, EC 1.3.8.1). Catalysed by butyryl-CoA dehydrogenase: DJ533_09280.
(S)-3-Hydroxybutanoyl-CoA <=> Acetoacetyl-CoA. (S)-3-Hydroxybutanoyl-CoA + NADP+ <=> Acetoacetyl-CoA + NADPH + H+ (R01976, EC 1.1.1.157). Catalysed by 3-hydroxybutyryl-CoA dehydrogenase: DJ533_11655.
2-Oxoglutarate => Succinyl-CoA. 2-Oxoglutarate + CoA + NAD+ <=> Succinyl-CoA + CO2 + NADH + H+ (R08549, EC 1.2.1.105). Catalysed by 2-oxoglutarate dehydrogenase E1 component: DJ533_06715; dihydrolipoyl dehydrogenase: lpdA, DJ533_15925; 2-oxoglutarate dehydrogenase E2 component (dihydrolipoamide succinyltransferase): odhB.
alpha-D-Glucose 6-phosphate <=> beta-D-Fructose 6-phosphate (R02740, EC 5.3.1.9). Catalysed by glucose-6-phosphate isomerase: DJ533_18065.
L-Serine => Ammonia + Pyruvate. L-Serine <=> Pyruvate + Ammonia (R00220, EC 4.3.1.19). Catalysed by threonine dehydratase: ilvA (DJ533_08880).
Formaldehyde => Formate. S-Formylglutathione + H2O <=> Formate + Glutathione (R00527, EC 3.1.2.12). Catalysed by S-formylglutathione hydrolase: fghA (DJ533_06075).
Formaldehyde => Formate. S-(Hydroxymethyl)glutathione + NAD+ <=> S-Formylglutathione + NADH + H+ (R06983, EC 1.1.1.284). Catalysed by S-(hydroxymethyl)glutathione dehydrogenase / alcohol dehydrogenase: DJ533_09795.

## Modules complete in this genome
Serine biosynthesis, glycerate-3P => serine (M00020)
Cysteine biosynthesis, serine => cysteine (M00021)
Citrate cycle, first carbon oxidation, oxaloacetate => 2-oxoglutarate (M00010)
Citrate cycle, second carbon oxidation, 2-oxoglutarate => oxaloacetate (M00011)
Glyoxylate cycle (M00012)
PRPP biosynthesis, ribose-5P => PRPP (M00005)
Pentose phosphate pathway, non-oxidative phase, fructose-6P => ribose-5P (M00007)
Citrate cycle (TCA cycle, Krebs cycle) (M00009)
Phosphate acetyltransferase-acetate kinase pathway, acetyl-CoA => acetate (M00579)
CAM (Crassulacean acid metabolism), dark (M00168)
Pyruvate oxidation, pyruvate => acetyl-CoA (M00307)
Methylcitrate cycle (M00982)
